Nitrogen cycle - Methylomarinovum tepidoasis
KEGG pathway meiy01310
Organism: Methylomarinovum tepidoasis (Prokaryotes > Bacteria > other Gammaproteobacteria > Methylomarinovum)
Projected from a reference pathway through KEGG orthologs, so not all of it need apply to this organism.
Only part of this genome's gene assignments is listed here.
Class: Pathway map

Dissimilatory nitrate reduction, nitrate => ammonia (module M00530, complete in this genome)
1) Nitrate => Nitrite. Nitrite + Acceptor + H2O <=> Nitrate + Reduced acceptor (R00798, EC 1.7.99.-). Catalysed by nitrate reductase / nitrite oxidoreductase, alpha subunit: MIN45_P0037; nitrate reductase / nitrite oxidoreductase, beta subunit: MIN45_P0038; nitrate reductase gamma subunit: MIN45_P0040. Alternatively: Nitrate + Hydroquinone <=> Nitrite + Quinone + H2O (R09497, EC 1.7.5.1). Catalysed by nitrate reductase / nitrite oxidoreductase, alpha subunit: MIN45_P0037; nitrate reductase / nitrite oxidoreductase, beta subunit: MIN45_P0038; nitrate reductase gamma subunit: MIN45_P0040.
2) Nitrite => Ammonia. Ammonia + 3 NAD+ + 2 H2O <=> Nitrite + 3 NADH + 3 H+ (R00787, EC 1.7.1.15). Catalysed by nitrite reductase (NADH) large subunit: MIN45_P0412; nitrite reductase (NADH) small subunit: MIN45_P0413.

Denitrification, nitrate => nitrogen (module M00529, partly present)
1) Nitrate => Nitrite. Reaction R00798 (MIN45_P0037, MIN45_P0038, MIN45_P0040), as in step 1 of module M00530.
2) Nitrite => Nitric oxide. Nitric oxide + H2O + Ferricytochrome c <=> Nitrite + Ferrocytochrome c + H+ (R00783, EC 1.7.2.1). Catalysed by nitrite reductase (NO-forming): MIN45_P0203. Alternatively: Nitric oxide + H2O + Oxidized azurin <=> Nitrite + Reduced azurin + H+ (R00785, EC 1.7.2.1). Catalysed by nitrite reductase (NO-forming): MIN45_P0203.
3) Nitric oxide => Nitrous oxide. 2 Nitric oxide + 2 Ferrocytochrome c + 2 H+ <=> Nitrous oxide + 2 Ferricytochrome c + H2O (R00294, EC 1.7.2.5). Catalysed by nitric oxide reductase subunit B: MIN45_P1955.
4) Nitrous oxide => Nitrogen. Reaction R02804.

Complete nitrification, comammox, ammonia => nitrite => nitrate (module M00804, partly present)
1) Ammonia => Hydroxylamine. Ammonia + Oxygen + Ubiquinol <=> Hydroxylamine + H2O + Ubiquinone (R00148, EC 1.14.99.39). Catalysed by methane/ammonia monooxygenase subunit C: MIN45_P0549, MIN45_P0884, MIN45_P1705.
2) Hydroxylamine => Nitrite. Hydroxylamine + H2O + 4 Ferricytochrome c <=> Nitrite + 4 Ferrocytochrome c + 5 H+ (R10164, EC 1.7.2.6). Catalysed by hydroxylamine dehydrogenase: MIN45_P1027.
3) Nitrite => Nitrate. Reaction R00798 (MIN45_P0037, MIN45_P0038, MIN45_P0040), as in step 1 of module M00530.

Modules complete in this genome
Dissimilatory nitrate reduction, nitrate => ammonia (M00530)
